One subsystem of AGORA2 Staphylococcus aureus M0438, a genome-scale metabolic model of Staphylococcus aureus M0438, version 2.01: 7 reactions and 9 genes.

reaction | equation | compartment | EC | gene rule | PMID
Formate Dehydrogenase | Formate + NAD+ → CO2 + NADH | cytosol | 1.2.1.2 | UIA_RS14640 or UIA_RS03565 or UIA_RS14485 | -
Glycoaldehyde:CO2 ligase | CO2 + glycolaldehyde → H+ + 3-hydroxypyruvate | cytosol | 4.1.1.40 | - | -
glu-L[c]:ferredoxin oxidoreductase (transaminating) | Oxidized ferredoxin + 2 L-glutamate ⇌ 2-Oxoglutarate + Reduced ferredoxin + L-glutamine | cytosol | 1.4.7.1 | UIA_RS15470 | -
Glyoxylate Oxidase | glyoxylate + H2O + NAD+ → 2 H+ + NADH + oxalate(2-) | cytosol | - | UIA_RS13015 or UIA_RS13655 | -
Glycolate dehydrogenase (NAD) | glyoxylate + H+ + NADH → glycolate + NAD+ | cytosol | 1.1.1.26 | (UIA_RS07320 or UIA_RS14615) and (UIA_RS14615 or UIA_RS07320) | -
Glycolate Dehydrogenase (NADP) | glyoxylate + H+ + NADPH → glycolate + NADP+ | cytosol | 1.1.1.79 | (UIA_RS14615 or UIA_RS07320) and (UIA_RS07320 or UIA_RS14615) | -
Phosphoglycolate Phosphatase | 2-phosphonatoglycolate(3-) + H2O → glycolate + phosphate | cytosol | 3.1.3.18 | UIA_RS14695 | -

Subsystem: Glyoxylate and dicarboxylate metabolism